Pathway: Metabolic pathways - Shewanella youngdeokensis (part 5 of 5)
KEGG pathway syou01100
Organism: Shewanella youngdeokensis (Prokaryotes > Bacteria > other Gammaproteobacteria > Shewanella)
The steps and any description are KEGG's general ones. This genome's genes are matched to them by orthology.
Only part of this genome's gene assignments is listed here.

[Further reactions]
- UMP <=> Uracil. UMP + H2O <=> Uracil + D-Ribose 5-phosphate (R12955, EC 3.2.2.10). Catalysed by pyrimidine/purine-5'-nucleotide nucleosidase: ppnN.
- Thiamin diphosphate <=> Thiamin monophosphate. Thiamin diphosphate + H2O <=> Thiamin monophosphate + Orthophosphate (R00615, EC 3.6.1.-). Catalysed by ribosome biogenesis GTPase / thiamine phosphate phosphatase: rsgA.
- Thiamin diphosphate <=> Thiamin triphosphate. Thiamin diphosphate + ADP <=> Thiamin triphosphate + AMP (R11319, EC 2.7.4.3). Catalysed by adenylate kinase: adk.
- Inositol 1-phosphate <=> myo-Inositol. Inositol 1-phosphate + H2O <=> myo-Inositol + Orthophosphate (R01185, EC 3.1.3.25). Catalysed by myo-inositol-1(or 4)-monophosphatase: suhB.
- 2-Polyprenyl-6-methoxyphenol <=> 2-Polyprenyl-6-methoxy-1,4-benzoquinone. 2-Polyprenyl-6-methoxyphenol + Oxygen <=> 2-Polyprenyl-6-methoxy-1,4-benzoquinone + H2O (R08773, EC 1.14.13.-). Catalysed by 2-octaprenyl-6-methoxyphenol hydroxylase: ubiH.
- 2-Polyprenyl-6-methoxy-1,4-benzoquinone <=> 2-Polyprenyl-3-methyl-6-methoxy-1,4-benzoquinone. 2-Polyprenyl-6-methoxy-1,4-benzoquinone + S-Adenosyl-L-methionine <=> 2-Polyprenyl-3-methyl-6-methoxy-1,4-benzoquinone + S-Adenosyl-L-homocysteine (R08774). Catalysed by demethylmenaquinone methyltransferase / 2-methoxy-6-polyprenyl-1,4-benzoquinol methylase: ubiE.
- Links Ubiquinol and Ubiquinone. 2 Ubiquinol + Oxygen + 4 H+ <=> 2 Ubiquinone + 2 H2O + 4 H+ (R11325, EC 7.1.1.7). Catalysed by cytochrome bd ubiquinol oxidase subunit I: RGE70_05220; cytochrome bd ubiquinol oxidase subunit II: cydB (RGE70_05225).
- meso-2,6-Diaminoheptanedioate <=> UDP-N-acetylmuramoyl-L-alanyl-gamma-D-glutamyl-meso-2,6-diaminopimelate. ATP + UDP-N-acetylmuramoyl-L-alanyl-D-glutamate + meso-2,6-Diaminoheptanedioate <=> ADP + Orthophosphate + UDP-N-acetylmuramoyl-L-alanyl-gamma-D-glutamyl-meso-2,6-diaminopimelate (R02788, EC 6.3.2.13). Catalysed by UDP-N-acetylmuramoyl-L-alanyl-D-glutamate--2,6-diaminopimelate ligase: murE (RGE70_17045).
- UDP-N-acetylmuramoyl-L-alanyl-gamma-D-glutamyl-meso-2,6-diaminopimelate <=> UDP-N-acetylmuramoyl-L-alanyl-D-glutamyl-6-carboxy-L-lysyl-D-alanyl-D-alanine. ATP + UDP-N-acetylmuramoyl-L-alanyl-gamma-D-glutamyl-meso-2,6-diaminopimelate + D-Alanyl-D-alanine <=> ADP + Orthophosphate + UDP-N-acetylmuramoyl-L-alanyl-D-glutamyl-6-carboxy-L-lysyl-D-alanyl-D-alanine (R04617, EC 6.3.2.10). Catalysed by UDP-N-acetylmuramoyl-tripeptide--D-alanyl-D-alanine ligase: murF (RGE70_17040).
- UDP-N-acetylmuramoyl-L-alanyl-D-glutamyl-6-carboxy-L-lysyl-D-alanyl-D-alanine <=> Undecaprenyl-diphospho-N-acetylmuramoyl-L-alanyl-D-glutamyl-meso-2,6-diaminopimeloyl-D-alanyl-D-alanine. UDP-N-acetylmuramoyl-L-alanyl-D-glutamyl-6-carboxy-L-lysyl-D-alanyl-D-alanine + di-trans,poly-cis-Undecaprenyl phosphate <=> UMP + Undecaprenyl-diphospho-N-acetylmuramoyl-L-alanyl-D-glutamyl-meso-2,6-diaminopimeloyl-D-alanyl-D-alanine (R05630, EC 2.7.8.13). Catalysed by phospho-N-acetylmuramoyl-pentapeptide-transferase: mraY (RGE70_17035).
- Undecaprenyl-diphospho-N-acetylmuramoyl-L-alanyl-D-glutamyl-meso-2,6-diaminopimeloyl-D-alanyl-D-alanine <=> Undecaprenyl-diphospho-N-acetylmuramoyl-(N-acetylglucosamine)-L-alanyl-D-glutamyl-meso-2,6-diaminopimeloyl-D-alanyl-D-alanine. Undecaprenyl-diphospho-N-acetylmuramoyl-L-alanyl-D-glutamyl-meso-2,6-diaminopimeloyl-D-alanyl-D-alanine + UDP-N-acetyl-alpha-D-glucosamine <=> Undecaprenyl-diphospho-N-acetylmuramoyl-(N-acetylglucosamine)-L-alanyl-D-glutamyl-meso-2,6-diaminopimeloyl-D-alanyl-D-alanine + UDP (R05032, EC 2.4.1.227). Catalysed by UDP-N-acetylglucosamine--N-acetylmuramyl-(pentapeptide) pyrophosphoryl-undecaprenol N-acetylglucosamine transferase: murG (RGE70_17020).
- UDP-glucose <=> D-Glucose 1-phosphate. UDP-glucose + H2O <=> UMP + D-Glucose 1-phosphate (R00287, EC 3.6.1.9). Catalysed by nucleoside triphosphate diphosphatase: mazG.
- Sucrose <=> D-Glucose 1-phosphate. Sucrose + Orthophosphate <=> D-Fructose + D-Glucose 1-phosphate (R00803, EC 2.4.1.7). Catalysed by sucrose phosphorylase: RGE70_08965.
- Cellobiose <=> D-Glucose. Cellobiose + H2O <=> 2 D-Glucose (R00306, EC 3.2.1.21). Catalysed by beta-glucosidase: RGE70_06050.
- Cellodextrin <=> Cellobiose. Cellodextrin + (n-2) H2O <=> (n-2) D-Glucose + Cellobiose (R02887, EC 3.2.1.21). Catalysed by beta-glucosidase: RGE70_06050.
- beta-D-Glucoside <=> D-Glucose. beta-D-Glucoside + H2O <=> D-Glucose + ROH (R03527, EC 3.2.1.21). Catalysed by beta-glucosidase: RGE70_06050.
- O-Succinyl-L-homoserine <=> 2-Oxobutanoate. O-Succinyl-L-homoserine + H2O <=> 2-Oxobutanoate + Succinate + Ammonia (R00999, EC 2.5.1.48). Catalysed by cystathionine gamma-synthase: metB.
- O-Succinyl-L-homoserine <=> L-Homocysteine. O-Succinyl-L-homoserine + Hydrogen sulfide <=> L-Homocysteine + Succinate (R01288, EC 2.5.1.48). Catalysed by cystathionine gamma-synthase: metB.
- 3-Hydroxyanthranilate <=> Cinnavalininate. 2 3-Hydroxyanthranilate + 4 Oxygen <=> Cinnavalininate + 2 Superoxide + 2 Hydrogen peroxide + 2 H+ (R02670, EC 1.11.1.6). Catalysed by catalase: RGE70_09000.
- Nicotinate D-ribonucleotide <=> Deamino-NAD+. Deamino-NAD+ + H2O <=> AMP + Nicotinate D-ribonucleotide (R03004, EC 3.6.1.9). Catalysed by nucleoside triphosphate diphosphatase: mazG.
- Nicotinate D-ribonucleotide <=> Nicotinate D-ribonucleoside. Nicotinate D-ribonucleotide + H2O <=> Nicotinate D-ribonucleoside + Orthophosphate (R03346, EC 3.1.3.5). Catalysed by 5'/3'-nucleotidase: surE; 5'-nucleotidase / UDP-sugar diphosphatase: ushA.
- Nicotinate D-ribonucleoside <=> Nicotinate. Nicotinate D-ribonucleoside + Orthophosphate <=> Nicotinate + alpha-D-Ribose 1-phosphate + H+ (R02295, EC 2.4.2.1). Catalysed by purine-nucleoside phosphorylase: deoD.
- NAD+ <=> NADP+. ATP + NAD+ <=> ADP + NADP+ (R00104, EC 2.7.1.23). Catalysed by NAD+ kinase: nadK (RGE70_04345).
- NAD+ <=> Nicotinamide. NAD+ + Histone N6-acetyl-L-lysine + H2O <=> Nicotinamide + Histone-L-lysine + O-Acetyl-ADP-ribose + H+ (R10633, EC 2.3.1.286). Catalysed by NAD-dependent protein deacetylase/lipoamidase: cobB (RGE70_11000).
- NAD+ <=> Nicotinamide. NAD+ + Protein N6-acetyl-L-lysine + H2O <=> Nicotinamide + Protein lysine + O-Acetyl-ADP-ribose + H+ (R10634, EC 2.3.1.286). Catalysed by NAD-dependent protein deacetylase/lipoamidase: cobB.
- dGDP <=> dGTP. dGTP + Pyruvate <=> dGDP + Phosphoenolpyruvate (R01858, EC 2.7.1.40). Catalysed by pyruvate kinase: pyk.
- dGDP <=> dGMP. ATP + dGMP <=> ADP + dGDP (R02090, EC 2.7.4.8). Catalysed by guanylate kinase: gmk.
- dCDP <=> dCMP. ATP + dCMP <=> ADP + dCDP (R01665, EC 2.7.4.25). Catalysed by CMP/dCMP kinase: cmk.
- L-Alanine <=> Pyruvate. L-Alanine + NAD+ + H2O <=> Pyruvate + Ammonia + NADH + H+ (R00396, EC 1.4.1.1). Catalysed by alanine dehydrogenase: ald (RGE70_09715).
- L-Alanine <=> D-Alanine (R00401, EC 5.1.1.1). Catalysed by alanine racemase: alr (RGE70_15245).
- Formate <=> CO2. Formate + NAD+ <=> H+ + CO2 + NADH (R00519, EC 1.17.1.9). Catalysed by formate dehydrogenase iron-sulfur subunit: fdh3B (RGE70_00380), fdh3B (RGE70_00400); formate dehydrogenase subunit gamma: RGE70_00385, RGE70_00405.
- Indole <=> L-Tryptophan. L-Serine + Indole <=> L-Tryptophan + H2O (R00674, EC 4.2.1.20). Catalysed by tryptophan synthase alpha chain: trpA.
- Pyridoxal phosphate <=> Pyridoxamine phosphate. Pyridoxamine phosphate + H2O + Oxygen <=> Pyridoxal phosphate + Ammonia + Hydrogen peroxide (R00277, EC 1.4.3.5). Catalysed by pyridoxamine 5'-phosphate oxidase: pdxH.
- Thymine <=> Thymidine. Thymidine + Orthophosphate <=> Thymine + 2-Deoxy-D-ribose 1-phosphate (R01570, EC 2.4.2.4). Catalysed by thymidine phosphorylase: deoA (RGE70_04195).
- dTTP <=> dTMP. dTTP + H2O <=> dTMP + Diphosphate (R11323, EC 3.6.1.9). Catalysed by nucleoside triphosphate diphosphatase: mazG.
- dTMP <=> Thymine. dTMP + H2O <=> Thymine + 2-Deoxy-D-ribose 1-phosphate (R12956, EC 3.2.2.10). Catalysed by pyrimidine/purine-5'-nucleotide nucleosidase: ppnN.
- Thymidine <=> dTMP. dTMP + H2O <=> Thymidine + Orthophosphate (R01569, EC 3.1.3.5, 3.1.3.89). Catalysed by 5'/3'-nucleotidase: surE; 5'-deoxynucleotidase: yfbR; 5'-nucleotidase / UDP-sugar diphosphatase: ushA.
- 7,8-Diaminononanoate <=> 8-Amino-7-(carboxyamino)nonanoate. 7,8-Diaminononanoate + CO2 <=> 8-Amino-7-(carboxyamino)nonanoate (R12933, EC 6.3.3.3). Catalysed by dethiobiotin synthetase: bioD.
- 3-Hydroxypimeloyl-CoA <=> 3-Oxopimeloyl-CoA. 3-Hydroxypimeloyl-CoA + NAD+ <=> 3-Oxopimeloyl-CoA + NADH + H+ (R05305, EC 1.1.1.35). Catalysed by 3-hydroxyacyl-CoA dehydrogenase / enoyl-CoA hydratase / 3-hydroxybutyryl-CoA epimerase: fadJ; 3-hydroxyacyl-CoA dehydrogenase / enoyl-CoA hydratase / 3-hydroxybutyryl-CoA epimerase / enoyl-CoA isomerase: fadB.
- 3-Oxopimeloyl-CoA <=> Glutaryl-CoA. 3-Oxopimeloyl-CoA + CoA <=> Glutaryl-CoA + Acetyl-CoA (R05586, EC 2.3.1.16). Catalysed by acetyl-CoA acyltransferase: fadA.
- Biotin <=> Biotinyl-5'-AMP. ATP + Biotin <=> Diphosphate + Biotinyl-5'-AMP (R01074, EC 6.3.4.15). Catalysed by BirA family transcriptional regulator, biotin operon repressor / biotin---[acetyl-CoA-carboxylase] ligase: birA (RGE70_18045).
- Biotinyl-5'-AMP <=> Holo-[carboxylase]. Biotinyl-5'-AMP + Apo-[carboxylase] <=> AMP + Holo-[carboxylase] (R05145, EC 6.3.4.15). Catalysed by BirA family transcriptional regulator, biotin operon repressor / biotin---[acetyl-CoA-carboxylase] ligase: birA.
- HCO3- <=> CO2. HCO3- + H+ <=> CO2 + H2O (R10092, EC 4.2.1.1). Catalysed by carbonic anhydrase: can (RGE70_10125).
- Tetrahydrobiopterin <=> 4a-Hydroxytetrahydrobiopterin. L-Phenylalanine + Tetrahydrobiopterin + Oxygen <=> L-Tyrosine + 4a-Hydroxytetrahydrobiopterin (R07211, EC 1.14.16.1). Catalysed by phenylalanine-4-hydroxylase: phhA.
- Tetrahydrobiopterin <=> 7,8-Dihydrobiopterin. Tetrahydrobiopterin + NADP+ <=> 7,8-Dihydrobiopterin + NADPH + H+ (R11765, EC 1.5.1.3). Catalysed by dihydrofolate reductase: folA.
- Naringenin <=> Naringenin 7-O-beta-D-glucoside. Naringenin 7-O-beta-D-glucoside + H2O <=> Naringenin + beta-D-Glucose (R13081, EC 3.2.1.21). Catalysed by beta-glucosidase: RGE70_06050.
- (S)-4-Hydroxymandelonitrile <=> Dhurrin. Dhurrin + H2O <=> (S)-4-Hydroxymandelonitrile + beta-D-Glucose (R10035, EC 3.2.1.21). Catalysed by beta-glucosidase: RGE70_06050.
- S-Formylglutathione <=> Formate. S-Formylglutathione + H2O <=> Formate + Glutathione (R00527, EC 3.1.2.12). Catalysed by S-formylglutathione hydrolase: fghA (RGE70_17545).
- Molybdoenzyme molybdenum cofactor <=> Guanylyl molybdenum cofactor. Molybdoenzyme molybdenum cofactor + GTP <=> Guanylyl molybdenum cofactor + Diphosphate (R11581, EC 2.7.7.77). Catalysed by molybdenum cofactor guanylyltransferase: mobA (RGE70_00525).
- Propanoate <=> Propanoyl-CoA. ATP + Propanoate + CoA <=> AMP + Diphosphate + Propanoyl-CoA (R00925, EC 6.2.1.1). Catalysed by acetyl-CoA synthetase: acs.
- Propanoate <=> Propanoyl phosphate. ATP + Propanoate <=> ADP + Propanoyl phosphate (R01353, EC 2.7.2.1). Catalysed by acetate kinase: ackA.
- myo-Inositol 4-phosphate <=> myo-Inositol. myo-Inositol 4-phosphate + H2O <=> myo-Inositol + Orthophosphate (R01186, EC 3.1.3.25). Catalysed by myo-inositol-1(or 4)-monophosphatase: suhB.
- L-Glutamate 5-semialdehyde <=> L-Glutamate. L-Glutamate 5-semialdehyde + NAD+ + H2O <=> L-Glutamate + NADH + H+ (R00245, EC 1.2.1.88). Catalysed by RHH-type transcriptional regulator, proline utilization regulon repressor / proline dehydrogenase / delta 1-pyrroline-5-carboxylate dehydrogenase: putA.
- 3'-Phosphoadenylyl sulfate <=> Adenylyl sulfate. 3'-Phosphoadenylyl sulfate + H2O <=> Adenylyl sulfate + Orthophosphate (R00508, EC 3.1.3.7). Catalysed by 3'(2'), 5'-bisphosphate nucleotidase: cysQ (RGE70_18125).
- Raffinose <=> Sucrose. Raffinose + H2O <=> D-Galactose + Sucrose (R01103, EC 3.2.1.22). Catalysed by alpha-galactosidase: RGE70_17290.
- Melibiose <=> D-Glucose. Melibiose + H2O <=> D-Galactose + D-Glucose (R01101, EC 3.2.1.22). Catalysed by alpha-galactosidase: RGE70_17290.
- D-Gal alpha 1->6D-Gal alpha 1->6D-Glucose <=> D-Galactose. D-Gal alpha 1->6D-Gal alpha 1->6D-Glucose + H2O <=> D-Galactose + Melibiose (R05549, EC 3.2.1.22). Catalysed by alpha-galactosidase: RGE70_17290.
- Raffinose <=> Stachyose. Stachyose + H2O <=> Raffinose + D-Galactose (R03634, EC 3.2.1.22). Catalysed by alpha-galactosidase: RGE70_17290.
- sn-Glycerol 3-phosphate <=> Glycerone phosphate. sn-Glycerol 3-phosphate + NAD+ <=> Glycerone phosphate + NADH + H+ (R00842, EC 1.1.1.94). Catalysed by glycerol-3-phosphate dehydrogenase (NAD(P)+): gpsA (RGE70_18340).
- sn-Glycerol 3-phosphate <=> Glycerone phosphate. sn-Glycerol 3-phosphate + NADP+ <=> Glycerone phosphate + NADPH + H+ (R00844, EC 1.1.1.94). Catalysed by glycerol-3-phosphate dehydrogenase (NAD(P)+): gpsA.
- sn-Glycerol 3-phosphate <=> Glycerol. ATP + Glycerol <=> ADP + sn-Glycerol 3-phosphate (R00847, EC 2.7.1.30). Catalysed by glycerol kinase: glpK (RGE70_17075).
- sn-Glycerol 3-phosphate <=> 1-Acyl-sn-glycerol 3-phosphate. Acyl phosphate + sn-Glycerol 3-phosphate <=> 1-Acyl-sn-glycerol 3-phosphate + Orthophosphate (R12241, EC 2.3.1.275). Catalysed by acyl phosphate:glycerol-3-phosphate acyltransferase: plsY (RGE70_13960).
- Lactosylceramide <=> Globotriaosylceramide. H2O + Globotriaosylceramide <=> D-Galactose + Lactosylceramide (R05961, EC 3.2.1.22). Catalysed by alpha-galactosidase: RGE70_17290.
- CDP-diacylglycerol <=> Phosphatidylglycerophosphate. CDP-diacylglycerol + sn-Glycerol 3-phosphate <=> CMP + Phosphatidylglycerophosphate (R01801, EC 2.7.8.5). Catalysed by CDP-diacylglycerol---glycerol-3-phosphate 3-phosphatidyltransferase: pgsA (RGE70_10410).
- Cardiolipin <=> Phosphatidylglycerol. 2 Phosphatidylglycerol <=> Cardiolipin + Glycerol (R07390, EC 2.7.8.-). Catalysed by cardiolipin synthase A/B: cls (RGE70_09740).
- D-Glucose 6-phosphate <=> D-Fructose 6-phosphate (R00771, EC 5.3.1.9). Catalysed by glucose-6-phosphate isomerase: pgi.
- Glutathione <=> Cys-Gly. Glutathione + H2O <=> Cys-Gly + L-Glutamate (R00494, EC 3.4.19.13). Catalysed by gamma-glutamyltranspeptidase / glutathione hydrolase: ggt (RGE70_10790).
- Cys-Gly <=> Glycine + L-Cysteine. Cys-Gly + H2O <=> L-Cysteine + Glycine (R00899, EC 3.4.11.2, 3.4.11.23). Catalysed by aminopeptidase N: pepN (RGE70_10545), pepN (RGE70_14485); PepB aminopeptidase: pepB (RGE70_02135).
- Glutathione <=> (5-L-Glutamyl)-L-amino acid. Glutathione + L-Amino acid <=> Cys-Gly + (5-L-Glutamyl)-L-amino acid (R01262, EC 2.3.2.2). Catalysed by gamma-glutamyltranspeptidase / glutathione hydrolase: ggt.
- R-S-Glutathione <=> R-S-Cysteinylglycine. R-S-Glutathione + H2O <=> R-S-Cysteinylglycine + L-Glutamate (R03916, EC 2.3.2.2). Catalysed by gamma-glutamyltranspeptidase / glutathione hydrolase: ggt.
- R-S-Cysteinylglycine <=> S-Substituted L-cysteine. R-S-Cysteinylglycine + H2O <=> S-Substituted L-cysteine + Glycine (R04951, EC 3.4.11.2, 3.4.11.23). Catalysed by aminopeptidase N: pepN; PepB aminopeptidase: pepB.
- Glutathione disulfide <=> Glutathione. 2 Glutathione + NADP+ <=> Glutathione disulfide + NADPH + H+ (R00115, EC 1.8.1.7). Catalysed by glutathione reductase (NADPH): gorA (RGE70_00665).
- L-Asparagine <=> L-Aspartate. L-Asparagine + H2O <=> L-Aspartate + Ammonia (R00485, EC 3.5.1.1). Catalysed by L-asparaginase: ansA (RGE70_08710).
- L-Asparagine <=> L-Aspartate. ATP + L-Aspartate + L-Glutamine + H2O <=> AMP + Diphosphate + L-Asparagine + L-Glutamate (R00578, EC 6.3.5.4). Catalysed by asparagine synthase (glutamine-hydrolysing): asnB (RGE70_06840).
- ITP <=> IDP. ITP + H2O <=> IDP + Orthophosphate (R00719, EC 3.6.1.73). Catalysed by inosine/xanthosine triphosphatase: yjjX (RGE70_02435).
- ITP <=> IMP. ITP + H2O <=> IMP + Diphosphate (R00720, EC 3.6.1.66). Catalysed by XTP/dITP diphosphohydrolase: rdgB; nucleoside triphosphate diphosphatase: mazG.
- ITP <=> IDP. ATP + IDP <=> ADP + ITP (R00722, EC 2.7.4.6). Catalysed by nucleoside-diphosphate kinase: ndk.
- D-Ribose <=> D-Ribose 5-phosphate. ATP + D-Ribose <=> ADP + D-Ribose 5-phosphate (R01051, EC 2.7.1.15). Catalysed by ribokinase: rbsK (RGE70_13645).
- ADP-ribose <=> D-Ribose 5-phosphate. ADP-ribose + H2O <=> AMP + D-Ribose 5-phosphate (R01054, EC 3.6.1.13, 3.6.1.-). Catalysed by ADP-ribose diphosphatase: nudF (RGE70_15100); ADP compounds hydrolase: nudE (RGE70_18130).
- Cob(I)alamin <=> Cobamide coenzyme. ATP + Cob(I)alamin <=> Triphosphate + Cobamide coenzyme (R01492, EC 2.5.1.17). Catalysed by cob(I)alamin adenosyltransferase: cobO.
- Deoxycytidine <=> dCMP. dCMP + H2O <=> Deoxycytidine + Orthophosphate (R01664, EC 3.1.3.5, 3.1.3.89). Catalysed by 5'/3'-nucleotidase: surE; 5'-deoxynucleotidase: yfbR; 5'-nucleotidase / UDP-sugar diphosphatase: ushA.
- Pyridoxal <=> Pyridoxamine. Pyridoxamine + H2O + Oxygen <=> Pyridoxal + Ammonia + Hydrogen peroxide (R01710, EC 1.4.3.5). Catalysed by pyridoxamine 5'-phosphate oxidase: pdxH.
- Pyridoxal <=> Pyridoxine. Pyridoxine + Oxygen <=> Pyridoxal + Hydrogen peroxide (R01711, EC 1.4.3.5). Catalysed by pyridoxamine 5'-phosphate oxidase: pdxH.
- (R)-S-Lactoylglutathione <=> (R)-Lactate. (R)-S-Lactoylglutathione + H2O <=> Glutathione + (R)-Lactate (R01736, EC 3.1.2.6). Catalysed by hydroxyacylglutathione hydrolase: RGE70_11580.
- O-Acetyl-L-homoserine <=> L-Homoserine. Acetyl-CoA + L-Homoserine <=> CoA + O-Acetyl-L-homoserine (R01776, EC 2.3.1.31). Catalysed by homoserine O-succinyltransferase/O-acetyltransferase: metA.
- O-Acetyl-L-homoserine <=> L-Homocysteine. O-Acetyl-L-homoserine + Thiosulfate + Thioredoxin + H+ <=> L-Homocysteine + Sulfite + Thioredoxin disulfide + Acetate (R02026). Catalysed by cystathionine gamma-synthase: metB.
- Mannitol <=> D-Mannitol 1-phosphate. D-Mannitol 1-phosphate + H2O <=> Mannitol + Orthophosphate (R02167, EC 3.1.3.22). Catalysed by mannitol-1-/sugar-/sorbitol-6-/2-deoxyglucose-6-phosphatase: hxpB (RGE70_01215).
- Nicotinamide-beta-riboside <=> Nicotinamide. Nicotinamide-beta-riboside + Orthophosphate <=> Nicotinamide + alpha-D-Ribose 1-phosphate (R02294, EC 2.4.2.1). Catalysed by purine-nucleoside phosphorylase: deoD.
- Nicotinamide-beta-riboside <=> Nicotinamide D-ribonucleotide. Nicotinamide D-ribonucleotide + H2O <=> Nicotinamide-beta-riboside + Orthophosphate (R02323, EC 3.1.3.5). Catalysed by 5'/3'-nucleotidase: surE; 5'-nucleotidase / UDP-sugar diphosphatase: ushA.
- Nicotinamide D-ribonucleotide <=> NAD+. NAD+ + H2O <=> AMP + Nicotinamide D-ribonucleotide (R00103, EC 3.6.1.9). Catalysed by nucleoside triphosphate diphosphatase: mazG.
- Nicotinamide D-ribonucleotide <=> NAD+. ATP + Nicotinamide D-ribonucleotide <=> Diphosphate + NAD+ (R00137, EC 2.7.7.18). Catalysed by nicotinate-nucleotide adenylyltransferase: nadD.
- Deoxycytidine <=> Deoxyuridine. Deoxycytidine + H2O <=> Deoxyuridine + Ammonia (R02485, EC 3.5.4.5). Catalysed by cytidine deaminase: cdd.
- Deoxyuridine <=> dUMP. dUMP + H2O <=> Deoxyuridine + Orthophosphate (R02102, EC 3.1.3.5, 3.1.3.89). Catalysed by 5'/3'-nucleotidase: surE; 5'-deoxynucleotidase: yfbR; 5'-nucleotidase / UDP-sugar diphosphatase: ushA.
- Deoxyuridine <=> Uracil. Deoxyuridine + Orthophosphate <=> Uracil + 2-Deoxy-D-ribose 1-phosphate (R02484, EC 2.4.2.3, 2.4.2.4, 2.4.2.1). Catalysed by uridine phosphorylase: udp; thymidine phosphorylase: deoA; purine-nucleoside phosphorylase: deoD.
- (R)-S-Lactoylglutathione <=> Methylglyoxal. (R)-S-Lactoylglutathione <=> Glutathione + Methylglyoxal (R02530, EC 4.4.1.5). Catalysed by lactoylglutathione lyase: gloA (RGE70_07895), gloA (RGE70_14110).
- beta-D-Fructose 6-phosphate <=> alpha-D-Glucose 6-phosphate. alpha-D-Glucose 6-phosphate <=> beta-D-Fructose 6-phosphate (R02740, EC 5.3.1.9). Catalysed by glucose-6-phosphate isomerase: pgi.
- 2-Deoxy-D-ribose 5-phosphate <=> D-Glyceraldehyde 3-phosphate. 2-Deoxy-D-ribose 5-phosphate <=> D-Glyceraldehyde 3-phosphate + Acetaldehyde (R01066, EC 4.1.2.4). Catalysed by deoxyribose-phosphate aldolase: deoC (RGE70_04190).
- 2-Deoxy-D-ribose 5-phosphate <=> Deoxyribose. 2-Deoxy-D-ribose 5-phosphate + ADP <=> Deoxyribose + ATP (R02750, EC 2.7.1.15). Catalysed by ribokinase: rbsK.
- (3R)-3-Hydroxyacyl-[acyl-carrier protein] <=> trans-2,3-Dehydroacyl-[acyl-carrier protein]. (3R)-3-Hydroxyacyl-[acyl-carrier protein] <=> trans-2,3-Dehydroacyl-[acyl-carrier protein] + H2O (R10208, EC 4.2.1.59). Catalysed by 3-hydroxyacyl-[acyl-carrier protein] dehydratase / trans-2-decenoyl-[acyl-carrier protein] isomerase: fabA; 3-hydroxyacyl-[acyl-carrier-protein] dehydratase: fabZ.
- UDP-N-acetylmuramoyl-L-alanine <=> UDP-N-acetylmuramoyl-L-alanyl-D-glutamate. ATP + UDP-N-acetylmuramoyl-L-alanine + D-Glutamate <=> ADP + Orthophosphate + UDP-N-acetylmuramoyl-L-alanyl-D-glutamate (R02783, EC 6.3.2.9). Catalysed by UDP-N-acetylmuramoylalanine--D-glutamate ligase: murD (RGE70_17030).
- UDP-N-acetylmuramoyl-L-alanyl-gamma-D-glutamyl-L-lysine <=> UDPMurNAc(oyl-L-Ala-D-gamma-Glu-L-Lys-D-Ala-D-Ala). ATP + UDP-N-acetylmuramoyl-L-alanyl-gamma-D-glutamyl-L-lysine + D-Alanyl-D-alanine <=> ADP + Orthophosphate + UDPMurNAc(oyl-L-Ala-D-gamma-Glu-L-Lys-D-Ala-D-Ala) (R04573, EC 6.3.2.10). Catalysed by UDP-N-acetylmuramoyl-tripeptide--D-alanyl-D-alanine ligase: murF.
- UDPMurNAc(oyl-L-Ala-D-gamma-Glu-L-Lys-D-Ala-D-Ala) <=> MurAc(oyl-L-Ala-D-gamma-Glu-L-Lys-D-Ala-D-Ala)-diphospho-undecaprenol. UDPMurNAc(oyl-L-Ala-D-gamma-Glu-L-Lys-D-Ala-D-Ala) + di-trans,poly-cis-Undecaprenyl phosphate <=> UMP + MurAc(oyl-L-Ala-D-gamma-Glu-L-Lys-D-Ala-D-Ala)-diphospho-undecaprenol (R05629, EC 2.7.8.13). Catalysed by phospho-N-acetylmuramoyl-pentapeptide-transferase: mraY.
- MurAc(oyl-L-Ala-D-gamma-Glu-L-Lys-D-Ala-D-Ala)-diphospho-undecaprenol <=> Undecaprenyl-diphospho-N-acetylmuramoyl-(N-acetylglucosamine)-L-alanyl-gamma-D-glutamyl-L-lysyl-D-alanyl-D-alanine. MurAc(oyl-L-Ala-D-gamma-Glu-L-Lys-D-Ala-D-Ala)-diphospho-undecaprenol + UDP-N-acetyl-alpha-D-glucosamine <=> Undecaprenyl-diphospho-N-acetylmuramoyl-(N-acetylglucosamine)-L-alanyl-gamma-D-glutamyl-L-lysyl-D-alanyl-D-alanine + UDP (R05662, EC 2.4.1.227). Catalysed by UDP-N-acetylglucosamine--N-acetylmuramyl-(pentapeptide) pyrophosphoryl-undecaprenol N-acetylglucosamine transferase: murG.
- XTP <=> Xanthosine 5'-phosphate. XTP + H2O <=> Xanthosine 5'-phosphate + Diphosphate (R02720, EC 3.6.1.66). Catalysed by XTP/dITP diphosphohydrolase: rdgB.
- Pantetheine <=> Pantetheine 4'-phosphate. ATP + Pantetheine <=> ADP + Pantetheine 4'-phosphate (R02971, EC 2.7.1.33). Catalysed by type I pantothenate kinase: coaA.
- UDP-N-acetylmuramoyl-L-alanine <=> UDP-N-acetylmuramate. ATP + UDP-N-acetylmuramate + L-Alanine <=> ADP + Orthophosphate + UDP-N-acetylmuramoyl-L-alanine (R03193, EC 6.3.2.8). Catalysed by UDP-N-acetylmuramate--alanine ligase: murC (RGE70_17015).
- O-Acetyl-L-homoserine <=> L-Cystathionine. O-Acetyl-L-homoserine + L-Cysteine <=> L-Cystathionine + Acetate (R03217, EC 2.5.1.48). Catalysed by cystathionine gamma-synthase: metB.
- 3'-AMP <=> Adenosine. 3'-AMP + H2O <=> Adenosine + Orthophosphate (R01562, EC 3.1.3.6). Catalysed by 5'/3'-nucleotidase: surE.
- 3'-UMP <=> Uridine. 3'-UMP + H2O <=> Uridine + Orthophosphate (R01877, EC 3.1.3.6). Catalysed by 5'/3'-nucleotidase: surE.
- Carbamate <=> Carbamoyl phosphate. ATP + Carbamate <=> ADP + Carbamoyl phosphate (R01395, EC 6.3.5.5). Catalysed by carbamoyl-phosphate synthase large subunit: carB; carbamoyl-phosphate synthase small subunit: carA.
- Hydrogen selenide <=> Selenophosphoric acid. ATP + Hydrogen selenide + H2O <=> AMP + Selenophosphoric acid + Orthophosphate (R03595, EC 2.7.9.3). Catalysed by selenide, water dikinase: selD (RGE70_18115).
- Glutaminyl-tRNA <=> L-Glutamine. ATP + L-Glutamine + tRNA(Gln) <=> AMP + Diphosphate + Glutaminyl-tRNA (R03652, EC 6.1.1.18). Catalysed by glutaminyl-tRNA synthetase: glnS (RGE70_12245).
- 3'-CMP <=> Cytidine. 3'-CMP + H2O <=> Cytidine + Orthophosphate (R02370, EC 3.1.3.6). Catalysed by 5'/3'-nucleotidase: surE.
- 3-Hydroxyisovaleryl-CoA <=> 3-Methylcrotonyl-CoA. 3-Hydroxyisovaleryl-CoA <=> 3-Methylcrotonyl-CoA + H2O (R04137, EC 4.2.1.17). Catalysed by 3-hydroxyacyl-CoA dehydrogenase / enoyl-CoA hydratase / 3-hydroxybutyryl-CoA epimerase: fadJ; 3-hydroxyacyl-CoA dehydrogenase / enoyl-CoA hydratase / 3-hydroxybutyryl-CoA epimerase / enoyl-CoA isomerase: fadB.
- alpha-D-Galactosyl-(1->4)-beta-D-galactosyl-(1->4)-beta-D-glucosyl-(1<->1)-ceramide <=> Lactosylceramide. alpha-D-Galactosyl-(1->4)-beta-D-galactosyl-(1->4)-beta-D-glucosyl-(1<->1)-ceramide + H2O <=> D-Galactose + Lactosylceramide (R03618, EC 3.2.1.22). Catalysed by alpha-galactosidase: RGE70_17290.
- (2S,3S)-3-Hydroxy-2-methylbutanoyl-CoA <=> 2-Methylacetoacetyl-CoA. (2S,3S)-3-Hydroxy-2-methylbutanoyl-CoA + NAD+ <=> 2-Methylacetoacetyl-CoA + NADH + H+ (R04203, EC 1.1.1.35). Catalysed by 3-hydroxyacyl-CoA dehydrogenase / enoyl-CoA hydratase / 3-hydroxybutyryl-CoA epimerase: fadJ; 3-hydroxyacyl-CoA dehydrogenase / enoyl-CoA hydratase / 3-hydroxybutyryl-CoA epimerase / enoyl-CoA isomerase: fadB.
- (2S,3S)-3-Hydroxy-2-methylbutanoyl-CoA <=> 2-Methylbut-2-enoyl-CoA. (2S,3S)-3-Hydroxy-2-methylbutanoyl-CoA <=> 2-Methylbut-2-enoyl-CoA + H2O (R04204, EC 4.2.1.17). Catalysed by 3-hydroxyacyl-CoA dehydrogenase / enoyl-CoA hydratase / 3-hydroxybutyryl-CoA epimerase: fadJ; 3-hydroxyacyl-CoA dehydrogenase / enoyl-CoA hydratase / 3-hydroxybutyryl-CoA epimerase / enoyl-CoA isomerase: fadB.
- L-Selenocysteine <=> L-Selenocystathionine. O-Phosphorylhomoserine + L-Selenocysteine <=> L-Selenocystathionine + Orthophosphate (R04944, EC 2.5.1.48). Catalysed by cystathionine gamma-synthase: metB.
- Selenohomocysteine <=> L-Selenomethionine. Selenohomocysteine + 5-Methyltetrahydropteroyltri-L-glutamate <=> L-Selenomethionine + Tetrahydropteroyltri-L-glutamate (R09365, EC 2.1.1.13). Catalysed by 5-methyltetrahydrofolate--homocysteine methyltransferase: metH.
- L-Selenomethionine <=> Selenomethionyl-tRNA(Met). ATP + L-Selenomethionine + tRNA(Met) <=> AMP + Diphosphate + Selenomethionyl-tRNA(Met) (R04773, EC 6.1.1.10). Catalysed by methionyl-tRNA synthetase: metG (RGE70_10635).
- L-Selenocysteine <=> L-Selenocystathionine. O-Succinyl-L-homoserine + L-Selenocysteine <=> L-Selenocystathionine + Succinate (R04946, EC 2.5.1.48). Catalysed by cystathionine gamma-synthase: metB.
- Guanosine 3'-phosphate <=> Guanosine. Guanosine 3'-phosphate + H2O <=> Guanosine + Orthophosphate (R02148, EC 3.1.3.6). Catalysed by 5'/3'-nucleotidase: surE.
- Reduced riboflavin <=> Riboflavin. Reduced riboflavin + NADP+ <=> Riboflavin + NADPH + H+ (R05707, EC 1.5.1.41). Catalysed by NAD(P)H-flavin reductase: fre.
- Cobalt-precorrin 3 <=> Cobalt-precorrin 4. Cobalt-precorrin 3 + S-Adenosyl-L-methionine <=> Cobalt-precorrin 4 + S-Adenosyl-L-homocysteine (R05809, EC 2.1.1.131). Catalysed by precorrin-3B C17-methyltransferase / cobalt-factor III methyltransferase: cobJ.
- L-Allothreonine <=> Glycine. L-Allothreonine <=> Glycine + Acetaldehyde (R06171, EC 4.1.2.48). Catalysed by threonine aldolase: ltaE.
- Reduced riboflavin <=> Riboflavin. Reduced riboflavin + NAD+ <=> Riboflavin + NADH + H+ (R09750, EC 1.5.1.41). Catalysed by NAD(P)H-flavin reductase: fre.
- Linamarin <=> Acetone cyanohydrin. Linamarin + H2O <=> Acetone cyanohydrin + beta-D-Glucose (R10040, EC 3.2.1.21). Catalysed by beta-glucosidase: RGE70_06050.
- (S)-2-Aminobutanoate <=> 2-Oxobutanoate. (S)-2-Aminobutanoate + 2-Oxoglutarate <=> 2-Oxobutanoate + L-Glutamate (R10991, EC 2.6.1.42). Catalysed by branched-chain amino acid aminotransferase: RGE70_16535.
- (S)-2-Aminobutanoate <=> gamma-L-Glutamyl-L-2-aminobutyrate. ATP + L-Glutamate + (S)-2-Aminobutanoate <=> ADP + Orthophosphate + gamma-L-Glutamyl-L-2-aminobutyrate (R10993, EC 6.3.2.2). Catalysed by glutamate---cysteine ligase: gshA.
- H. pylori KDO2-lipid IVA <=> Stearoyl-KDO2-lipid IVA. Octadecanoyl-[acyl-carrier protein] + H. pylori KDO2-lipid IVA <=> Stearoyl-KDO2-lipid IVA + Acyl-carrier protein (R12193, EC 2.3.1.-). Catalysed by Kdo2-lipid IVA lauroyltransferase/acyltransferase: RGE70_14685.
- Acyl-[acyl-carrier protein] <=> Acyl phosphate. Acyl-[acyl-carrier protein] + Orthophosphate <=> Acyl phosphate + Acyl-carrier protein (R12240, EC 2.3.1.274). Catalysed by phosphate acyltransferase: plsX (RGE70_07345).
- Daidzin <=> Daidzein. Daidzin + H2O <=> Daidzein + beta-D-Glucose (R13051, EC 3.2.1.21). Catalysed by beta-glucosidase: RGE70_06050.
- Acyl-[acyl-carrier protein] + Malonyl-[acyl-carrier protein] <=> 3-Oxoacyl-[acyl-carrier protein] + CO2 + Acyl-carrier protein (R02768, EC 2.3.1.179, 2.3.1.41). Catalysed by 3-oxoacyl-[acyl-carrier-protein] synthase I: fabB; 3-oxoacyl-[acyl-carrier-protein] synthase II: fabF.

[Other genes on the map]
- ccoN (RGE70_09615): cytochrome c oxidase cbb3-type subunit I [K00404; EC 7.1.1.9]
- ccoO (RGE70_09620): cytochrome c oxidase cbb3-type subunit II [K00405]
- ccoP (RGE70_09630): cytochrome c oxidase cbb3-type subunit III [K00406]
- petA (RGE70_14930): ubiquinol-cytochrome c reductase iron-sulfur subunit [K00411; EC 7.1.1.8]
- cydX (RGE70_05230): cytochrome bd-I ubiquinol oxidase subunit X [K00424; EC 7.1.1.7]
- atpB (RGE70_18490): F-type H+-transporting ATPase subunit a [K02108]
- atpF (RGE70_18480): F-type H+-transporting ATPase subunit b [K02109]
- atpE (RGE70_18485): F-type H+-transporting ATPase subunit c [K02110]
- atpA (RGE70_18470): F-type H+/Na+-transporting ATPase subunit alpha [K02111; EC 7.1.2.2, 7.2.2.1]
- atpD (RGE70_18460): F-type H+/Na+-transporting ATPase subunit beta [K02112; EC 7.1.2.2, 7.2.2.1]
- atpH (RGE70_18475): F-type H+-transporting ATPase subunit delta [K02113]
- RGE70_18455: F0F1 ATP synthase subunit epsilon [K02114]
- atpG (RGE70_18465): F-type H+-transporting ATPase subunit gamma [K02115]
- ctaD (RGE70_00940): cytochrome c oxidase subunit I [K02274; EC 7.1.1.9]
- coxB (RGE70_00945): cytochrome c oxidase subunit II [K02275; EC 7.1.1.9]
- mrcB (RGE70_02160): penicillin-binding protein 1B [K05365; EC 2.4.99.28, 3.4.16.4]
- mrdA (RGE70_03645): penicillin-binding protein 2 [K05515; EC 3.4.16.4]
- RGE70_03625: serine hydrolase [K07258; EC 3.4.16.4]

[Modules complete in this genome]
- Valine/isoleucine biosynthesis, pyruvate => valine / 2-oxobutanoate => isoleucine (M00019)
- Serine biosynthesis, glycerate-3P => serine (M00020)
- Cysteine biosynthesis, serine => cysteine (M00021)
- Shikimate pathway, phosphoenolpyruvate + erythrose-4P => chorismate (M00022)
- Tryptophan biosynthesis, chorismate => tryptophan (M00023)
- Phenylalanine biosynthesis, chorismate => phenylpyruvate => phenylalanine (M00024)
- Tyrosine biosynthesis, chorismate => HPP => tyrosine (M00025)
- Riboflavin biosynthesis, plants and bacteria, GTP => riboflavin/FMN/FAD (M00125)
- Histidine biosynthesis, PRPP => histidine (M00026)
- Ornithine biosynthesis, glutamate => ornithine (M00028)
- Adenine ribonucleotide biosynthesis, IMP => ADP,ATP (M00049)
- Guanine ribonucleotide biosynthesis, IMP => GDP,GTP (M00050)
- Pyrimidine ribonucleotide biosynthesis, UMP => UDP/UTP,CDP/CTP (M00052)
- Cytochrome c oxidase, cbb3-type (M00156)
- Deoxyribonucleotide biosynthesis, ADP/GDP/CDP/UDP => dATP/dGTP/dCTP/dUTP (M00053)
- Leucine degradation, leucine => acetoacetate + acetyl-CoA (M00036)
- beta-Oxidation, acyl-CoA synthesis (M00086)
- KDO2-lipid A biosynthesis, Raetz pathway, LpxL-LpxM type (M00060)
- CMP-KDO biosynthesis, ribulose-5P => CMP-KDO (M00063)
- C1-unit interconversion, prokaryotes (M00140)
- Cytochrome bd ubiquinol oxidase (M00153)
- Succinate dehydrogenase, prokaryotes (M00149)
- Citrate cycle, first carbon oxidation, oxaloacetate => 2-oxoglutarate (M00010)
- Citrate cycle, second carbon oxidation, 2-oxoglutarate => oxaloacetate (M00011)
- Glyoxylate cycle (M00012)
- Glycolysis, core module involving three-carbon compounds (M00002)
- Gluconeogenesis, oxaloacetate => fructose-6P (M00003)
- NAD biosynthesis, aspartate => quinolinate => NAD (M00115)
- Menaquinone biosynthesis, chorismate (+ polyprenyl-PP) => menaquinol (M00116)
- Ubiquinone biosynthesis, prokaryotes, chorismate (+ polyprenyl-PP) => ubiquinol (M00117)
- Pentose phosphate pathway, non-oxidative phase, fructose-6P => ribose-5P (M00007)
- Entner-Doudoroff pathway, glucose-6P => glyceraldehyde-3P + pyruvate (M00008)
- Proline biosynthesis, glutamate => proline (M00015)
- Lysine biosynthesis, succinyl-DAP pathway, aspartate => lysine (M00016)
- Coenzyme A biosynthesis, pantothenate => CoA (M00120)
- Heme biosynthesis, plants and bacteria, glutamate => heme (M00121)
- Cobalamin biosynthesis, cobyrinate a,c-diamide => cobalamin (M00122)
- Biotin biosynthesis, pimeloyl-ACP/CoA => biotin (M00123)
- Pyridoxal phosphate biosynthesis, erythrose-4P => pyridoxal-P (M00124)
- Assimilatory sulfate reduction, sulfate => H2S (M00176)
- Cytochrome bc1 complex respiratory unit (M00151)
- Cytochrome c oxidase, prokaryotes (M00155)
- Glycine cleavage system (M00621)
- Galactose degradation, Leloir pathway, galactose => alpha-D-glucose-1P (M00632)
- UDP-Gal biosynthesis, Gal => UDP-Gal (M00554)
- Dissimilatory nitrate reduction, nitrate => ammonia (M00530)
- Isoleucine biosynthesis, threonine => 2-oxobutanoate => isoleucine (M00570)
- F-type ATPase, prokaryotes and chloroplasts (M00157)
- Phosphate acetyltransferase-acetate kinase pathway, acetyl-CoA => acetate (M00579)
- Leucine biosynthesis, 2-oxoisovalerate => 2-oxoisocaproate (M00432)
- Fatty acid biosynthesis, elongation (M00083)
- CAM (Crassulacean acid metabolism), dark (M00168)
- Pyruvate oxidation, pyruvate => acetyl-CoA (M00307)
- beta-Oxidation (M00087)
- Phosphatidylethanolamine (PE) biosynthesis, PA => PS => PE (M00093)
- dTDP-L-Rha biosynthesis, Glc-1P => dTDP-L-Rha (M00793)
- Lipoic acid biosynthesis, plants and bacteria, octanoyl-ACP => dihydrolipoyl-E2/H (M00881)
- Pyrimidine deoxyribonucleotide biosynthesis, UDP => dTTP (M00938)
- Proline degradation, proline => glutamate (M00970)
- UDP-GlcNAc biosynthesis, prokaryotes, Fru-6P => UDP-GlcNAc (M00909)
- UDP-MurNAc biosynthesis, Fru-6P => UDP-MurNAc (M00995)
- GDP-L-Fuc biosynthesis, GDP-Man => GDP-L-Fuc (M01016)
- Methylcitrate cycle (M00982)
